KBase model GCF_000010825.1: Oxidative Phosphorylation
Organism: Acetobacter pasteurianus IFO 3283-01
11 reactions and 31 genes.
The model file names no subsystems; reactions are grouped by the subsystem or pathway that their identifiers have in BiGG, VMH, KEGG or MetaCyc, so a group may be only a fragment of its pathway.

reaction | equation | compartment | EC | gene rule | PMID
hydrogenase (ubiquinone-8: 2 protons) | 2 H+ [cytosol] + H2 [cytosol] + Ubiquinone-8 [cytosol] => 2 H+ [extracellular space] + Ubiquinol-8 [cytosol] | several | 1.18.99.1 | APA01_RS10925 and APA01_RS07780 and APA01_RS03935 | -
succinate dehyrdogenase | FADH2 + Ubiquinone-8 => FAD + H+ + Ubiquinol-8 | cytosol | - | (APA01_RS00165 and APA01_RS00160) or APA01_RS00150 or APA01_RS00155 | -
quinone reductase | NADH + H+ + 2-Demethylmenaquinone 8 => NAD + 2-Demethylmenaquinol 8 | cytosol | 1.6.5.2, 1.6.5.3 | APA01_RS03030 and APA01_RS10450 | -
Glucose dehydrogenase (ubiquinone-8 as acceptor) | H2O [cytosol] + D-Glucose [cytosol] + Ubiquinone-8 [extracellular space] => H+ [cytosol] + GLCN [cytosol] + Ubiquinol-8 [extracellular space] | several | - | APA01_RS07395 and APA01_RS03205 | -
NAD(P) transhydrogenase | NADH [cytosol] + NADP [cytosol] + 2 H+ [extracellular space] <=> NAD [cytosol] + NADPH [cytosol] + 2 H+ [cytosol] | several | 1.6.1.1 | APA01_RS00135 and APA01_RS00140 and APA01_RS00130 | -
formate dehydrogenase (quinone-8: 2 protons) | Formate [cytosol] + 3 H+ [cytosol] + Ubiquinone-8 [cytosol] => CO2 [cytosol] + 2 H+ [extracellular space] + Ubiquinol-8 [cytosol] | several | 1.2.2.1 | APA01_RS07510 and APA01_RS07505 and APA01_RS07515 | -
Nitrate reductase (Ubiquinol-8) | 2 H+ [cytosol] + Nitrate [cytosol] + Ubiquinol-8 [cytosol] => H2O [cytosol] + 2 H+ [extracellular space] + Nitrite [cytosol] + Ubiquinone-8 [cytosol] | several | 1.7.99.4 | APA01_RS14720 and APA01_RS14710 | -
Nitrate reductase (Menaquinol-8) | 2 H+ [cytosol] + Nitrate [cytosol] + Menaquinol 8 [cytosol] <=> H2O [cytosol] + 2 H+ [extracellular space] + Nitrite [cytosol] + Menaquinone 8 [cytosol] | several | - | (APA01_RS14730 and APA01_RS14725) or (APA01_RS14720 and APA01_RS14710) | -
NADH dehydrogenase (menaquinone-8 & 0 protons) | NADH + H+ + Menaquinone 8 => NAD + Menaquinol 8 | cytosol | 1.6.5.3 | APA01_RS03030 and APA01_RS10450 | -
cytochrome oxidase bd (menaquinol-8: 2 protons) | 0.5 O2 [cytosol] + 2 H+ [cytosol] + Menaquinol 8 [cytosol] => H2O [cytosol] + 2 H+ [extracellular space] + Menaquinone 8 [cytosol] | several | - | (APA01_RS04070 and APA01_RS09415) or APA01_RS00460 or (APA01_RS10925 and APA01_RS07780) or APA01_RS09425 or APA01_RS00470 or (APA01_RS07775 and APA01_RS10920) or APA01_RS00150 or APA01_RS00475 or APA01_RS00465 | -
glycerol-3-phosphate dehydrogenase (menaquinone-8) | Glycerol-3-phosphate + Menaquinone 8 => Glycerone-phosphate + Menaquinol 8 | cytosol | 1.1.99.5 | APA01_RS06350 | -